RNA polymerase - Neisseria meningitidis alpha710 (serogroup B)
KEGG pathway nmp03020
Organism: Neisseria meningitidis alpha710 (serogroup B) (Prokaryotes > Bacteria > Betaproteobacteria > Neisseria)
The steps and any description are KEGG's general ones. This genome's genes are matched to them by orthology.
Class: Genetic Information Processing > Transcription

Genes:
  NMBB_0136: DNA-directed RNA polymerase beta chain [K03043; EC 2.7.7.6]
  rpoC (NMBB_0138): DNA-directed RNA polymerase beta chain [K03046; EC 2.7.7.6]
  NMBB_0171: DNA-directed RNA polymerase alpha chain [K03040; EC 2.7.7.6]
  NMBB_1905: DNA-directed RNA polymerase omega chain [K03060; EC 2.7.7.6]
